One subsystem of Aliivibrio_salmonicida_A_NWS_MAG_00012_testmultiplegenomes (TheMEMOLab/SalmonMicrobialGenomeAtlas_SMGA), a genome-scale metabolic model of Aliivibrio salmonicida: 16 reactions and 16 genes.

1. (R)-2,3-Dihydroxy-3-methylpentanoate:NADP+ oxidoreductase
   (R)-2,3-Dihydroxy-3-methylpentanoate + NADP+ <-> (R)-3-Hydroxy-3-methyl-2-oxopentanoate + H+ + NADPH  (cytosol)
   Genes: Aliivibrio_salmonicida_A_NWS_MAG_00012__testmultiplegenomes.RAST.CDS.2998

2. dihydroxy-acid dehydratase (2,3-dihydroxy-3-methylbutanoate), EC 4.2.1.9
   (R)-2,3-Dihydroxy-3-methylbutanoate -> 3-methyl-2-oxobutanoate + H2O  (cytosol)
   Genes: Aliivibrio_salmonicida_A_NWS_MAG_00012__testmultiplegenomes.RAST.CDS.2555

3. 3-methyl-2-oxobutanoate synthase
   3-Carboxy-3-hydroxy-4-methylpentanoate + CoA + H+ <-> 3-methyl-2-oxobutanoate + Acetyl-CoA + H2O  (cytosol)
   Genes: Aliivibrio_salmonicida_A_NWS_MAG_00012__testmultiplegenomes.RAST.CDS.986

4. Valine-pyruvate aminotransferase, reversible, EC 2.6.1.66
   Pyruvate + L-valine <-> 3-methyl-2-oxobutanoate + L-alanine  (cytosol)
   Genes: Aliivibrio_salmonicida_A_NWS_MAG_00012__testmultiplegenomes.RAST.CDS.666

5. Dihydroxy-acid dehydratase (2,3-dihydroxy-3-methylpentanoate), EC 4.2.1.9
   (R)-2,3-Dihydroxy-3-methylpentanoate -> 3-methyl-2-oxopentanoate + H2O  (cytosol)
   Genes: Aliivibrio_salmonicida_A_NWS_MAG_00012__testmultiplegenomes.RAST.CDS.2555

6. 3 hydroxyisobutyrate dehydrogenase
   3-hydroxy-2-methylpropanoate + NAD+ -> 2-methyl-3-oxopropanoate + H+ + NADH  (cytosol)
   Genes: Aliivibrio_salmonicida_A_NWS_MAG_00012__testmultiplegenomes.RAST.CDS.22 or Aliivibrio_salmonicida_A_NWS_MAG_00012__testmultiplegenomes.RAST.CDS.577

7. (2R,3S)-3-methylmalate:NAD+ oxidoreductase
   D-erythro-3-Methylmalate + NAD+ -> 2-Oxobutanoate + CO2 + NADH  (cytosol)
   Genes: Aliivibrio_salmonicida_A_NWS_MAG_00012__testmultiplegenomes.RAST.CDS.987

8. (S)-2-Aceto-2-hydroxybutanoate pyruvate-lyase (carboxylating)
   2-Oxobutanoate + Hydroxy ethyl Thiamin diphosphate <-> (S)-2-Aceto-2-hydroxybutanoate + Thiamine diphosphate  (cytosol)
   Genes: (Aliivibrio_salmonicida_A_NWS_MAG_00012__testmultiplegenomes.RAST.CDS.2557 or Aliivibrio_salmonicida_A_NWS_MAG_00012__testmultiplegenomes.RAST.CDS.93) and (Aliivibrio_salmonicida_A_NWS_MAG_00012__testmultiplegenomes.RAST.CDS.2556 or Aliivibrio_salmonicida_A_NWS_MAG_00012__testmultiplegenomes.RAST.CDS.94)

9. pyruvatethiamin diphosphate acetaldehydetransferase
   H+ + Pyruvate + Thiamine diphosphate -> CO2 + Hydroxy ethyl Thiamin diphosphate  (cytosol)
   Genes: ((Aliivibrio_salmonicida_A_NWS_MAG_00012__testmultiplegenomes.RAST.CDS.94 or Aliivibrio_salmonicida_A_NWS_MAG_00012__testmultiplegenomes.RAST.CDS.2556) and (Aliivibrio_salmonicida_A_NWS_MAG_00012__testmultiplegenomes.RAST.CDS.93 or Aliivibrio_salmonicida_A_NWS_MAG_00012__testmultiplegenomes.RAST.CDS.2557)) or Aliivibrio_salmonicida_A_NWS_MAG_00012__testmultiplegenomes.RAST.CDS.1326

10. Lipoamide synthase
   S-Acetyldihydrolipoamide + Thiamine diphosphate -> Hydroxy ethyl Thiamin diphosphate + lipoamide  (cytosol)
   Genes: Aliivibrio_salmonicida_A_NWS_MAG_00012__testmultiplegenomes.RAST.CDS.1326

11. 3-isopropylmalate dehydrogenase (EC 1.1.1.85)
   3-Carboxy-2-hydroxy-4-methylpentanoate + NAD+ <-> 3-Carboxy-4-methyl-2-oxopentanoate + H+ + NADH  (cytosol)
   Genes: Aliivibrio_salmonicida_A_NWS_MAG_00012__testmultiplegenomes.RAST.CDS.987

12. 3-isopropylmalate dehydratase, EC 4.2.1.33
   3-Carboxy-2-hydroxy-4-methylpentanoate <-> 2-Isopropylmaleate + H2O  (cytosol)
   Genes: Aliivibrio_salmonicida_A_NWS_MAG_00012__testmultiplegenomes.RAST.CDS.989 or (Aliivibrio_salmonicida_A_NWS_MAG_00012__testmultiplegenomes.RAST.CDS.989 and Aliivibrio_salmonicida_A_NWS_MAG_00012__testmultiplegenomes.RAST.CDS.988) or Aliivibrio_salmonicida_A_NWS_MAG_00012__testmultiplegenomes.RAST.CDS.988

13. 2-isopropylmalate hydratase, EC 4.2.1.33
   2-Isopropylmaleate + H2O <-> 3-Carboxy-3-hydroxy-4-methylpentanoate  (cytosol)
   Genes: Aliivibrio_salmonicida_A_NWS_MAG_00012__testmultiplegenomes.RAST.CDS.989 or (Aliivibrio_salmonicida_A_NWS_MAG_00012__testmultiplegenomes.RAST.CDS.988 and Aliivibrio_salmonicida_A_NWS_MAG_00012__testmultiplegenomes.RAST.CDS.989) or Aliivibrio_salmonicida_A_NWS_MAG_00012__testmultiplegenomes.RAST.CDS.988

14. ketol-acid reductoisomerase (2,3-dihydroxy-3-methylbutanoate), EC 1.1.1.383, 1.1.1.86
   (R)-2,3-Dihydroxy-3-methylbutanoate + NADP+ <-> (S)-2-Acetolactate + H+ + NADPH  (cytosol)
   Genes: Aliivibrio_salmonicida_A_NWS_MAG_00012__testmultiplegenomes.RAST.CDS.2998

15. ketol-acid reductoisomerase (2,3-dihydroxy-3-methylbutanoate)
   (R)-2,3-Dihydroxy-3-methylbutanoate + NADP+ <-> 2-Oxo-3-hydroxyisovalerate + H+ + NADPH  (cytosol)
   Genes: Aliivibrio_salmonicida_A_NWS_MAG_00012__testmultiplegenomes.RAST.CDS.2998

16. 2-Methylacetyl-CoA thiolase, EC 2.3.1.16, 2.3.1.9
   2-methylacetoacetyl-CoA(4-) + CoA -> Acetyl-CoA + Propanoyl-CoA  (cytosol)
   Genes: Aliivibrio_salmonicida_A_NWS_MAG_00012__testmultiplegenomes.RAST.CDS.578 or Aliivibrio_salmonicida_A_NWS_MAG_00012__testmultiplegenomes.RAST.CDS.21

Subsystem: Valine, leucine, and isoleucine metabolism